One subsystem of 32019.101 (emmamglass/PATHGENN), a genome-scale metabolic model of Campylobacter fetus subsp. fetus: 19 reactions and 19 genes.
The model file names no subsystems; reactions are grouped by the subsystem or pathway that their identifiers have in BiGG, VMH, KEGG or MetaCyc, so a group may be only a fragment of its pathway.
The model names genes by KEGG entries, such as cff:CFF8240_0329. These are probably homologs, not this organism's own genes.

- UDP-2,3-bis(3-hydroxytetradecanoyl)glucosamine + H2O → Lipid X + 2 H+ + UMP in the cytosol. Udp-2,3-Diacylglucosamine Pyrophosphatase (EC 3.6.1.54), encoded by cff:CFF8240_0329.
- UDP-2,3-bis(3-hydroxytetradecanoyl)glucosamine + Lipid X ⇌ Lipid A disaccharide + UDP in the cytosol. Udp-2,3-Bis(3-Hydroxytetradecanoyl)Glucosamine:2,3-Bis-(3-Hydroxytetradecanoyl)-Alpha-D-Glucosaminyl-1-Phosphate 2,3-Bis(3-Hydroxytetradecanoyl)-Glucosaminyltransferase (EC 2.4.1.182), encoded by cff:CFF8240_0326.
- Lipid A disaccharide + ATP ⇌ ADP + H+ + Lipid IV(A) in the cytosol. Lipid-A 4'-Kinase (EC 2.7.1.130), encoded by cff:CFF8240_1080.
- Lipid IV(A) + CMP-KDO ⇌ KDO-lipid IV(A) + CMP + H+ in the cytosol. Cmp-3-Deoxy-D-Manno-Oct-2-Ulosonate:Lipid Iva 3-Deoxy-D-Manno-Oct-2-Ulosonate Transferase (EC 2.4.99.12), encoded by hhl:Halha_2401 or hor:Hore_18890 or cfz:CSG_9510 or gdj:Gdia_3122.
- CMP-KDO + KDO-lipid IV(A) ⇌ kdo2-lipid iva + CMP + H+ in the cytosol. Cmp-3-Deoxy-D-Manno-Oct-2-Ulosonate:(Kdo)-Lipid Iva 3-Deoxy-D-Manno-Oct-2-Ulosonate Transferase (EC 2.4.99.13), encoded by hhl:Halha_2401 or hor:Hore_18890 or cfz:CSG_9510 or gdj:Gdia_3122.
- kdo2-lipid iva + Dodecanoyl-ACP ⇌ Lauroyl-KDO2-lipid IV(A) + ACP in the cytosol. LAUROYLACYLTRAN-RXN (EC 2.3.1.-, 2.3.1.241), encoded by cff:CFF8240_1400.
- UDP-2,3-bis(3-hydroxytetradecanoyl)glucosamine + ACP ⇌ UDP-3-O-(beta-hydroxymyristoyl)-D-glucosamine + HMA in the cytosol. (3R)-3-Hydroxymyristoyl-[Acyl-Carrier Protein]:Udp-3-O-[(3R)-3-Hydroxymyristoyl]-Alpha-D-Glucosamine N-Acetyltransferase (EC 2.3.1.191), encoded by xne:XNC1_0133 or cff:CFF8240_0818.
- H2O + UDP-3-O-(beta-hydroxymyristoyl)-N-acetylglucosamine ⇌ Acetate + UDP-3-O-(beta-hydroxymyristoyl)-D-glucosamine in the cytosol. LpxC deacetylase (EC 3.5.1.108), encoded by cff:CFF8240_1497.
- UDP-N-acetylglucosamine + H+ + HMA ⇌ UDP-3-O-(beta-hydroxymyristoyl)-N-acetylglucosamine + ACP in the cytosol. (R)-3-Hydroxytetradecanoly-[Acyl-Carrier-Protein]:Udp-N-Acetyl-Glucosamine 3-O-(3-Hydroxytetradecanoyl)Transferase (EC 2.3.1.129), encoded by cff:CFF8240_0315.
- (5R)-5-[(1R)-1-hydroxy-2-(phosphonatooxy)ethyl]-1-O-phosphonato-alpha-D-lyxopyranose + H2O ⇌ 1-O-phosphonato-D-glycero-alpha-D-manno-heptopyranose + Phosphate in the cytosol. D-Glycero-Alpha-D-Manno-Heptose 1,7-Bisphosphate 7-Phosphohydrolase (EC 3.1.3.83), encoded by cff:CFF8240_1415.
- Sedoheptulose7-phosphate ⇌ D-Glycero-D-manno-heptose7-phosphate in the cytosol. sedoheptulose 7-phosphate isomerase (EC 5.3.1.28), encoded by cff:CFF8240_1410.
- ATP + D-Glycero-D-manno-heptose7-phosphate ⇌ ADP + H+ + D-Glycero-D-manno-heptose1-7-bisphosphate in the cytosol. D-glycero-D-manno-heptose 7-phosphate kinase (EC 2.7.1.167), encoded by cff:CFF8240_1413.
- D-Glycero-D-manno-heptose1-7-bisphosphate + H2O ⇌ D-Glycero-D-manno-heptose1-phosphate + Phosphate in the cytosol. D-Glycero-Beta-D-Manno-Heptose 1,7-Bisphosphate 7-Phosphohydrolase (EC 3.1.3.82), encoded by cff:CFF8240_1415.
- ATP + D-Glycero-D-manno-heptose1-phosphate → ADP-D-glycero-D-manno-heptose + PPi in the cytosol. D-glycero-D-manno-hepose 1-phosphate adenyltransferase (EC 2.7.7.70), encoded by cff:CFF8240_1413.
- ADP-D-glycero-D-manno-heptose ⇌ ADP-L-glycero-D-manno-heptose in the cytosol. ADP-D-glycero-D-manno-heptose 6-epimerase (EC 5.1.3.20), encoded by cff:CFF8240_1414.
- Sedoheptulose7-phosphate ⇌ (5R)-5-[(1R)-1-hydroxy-2-(phosphonatooxy)ethyl]-alpha-D-lyxopyranose in the cytosol. D-glycero-alpha-D-manno-heptose 7-phosphate aldose-ketose-isomerase (EC 5.3.1.28), encoded by cff:CFF8240_1410.
- D-Arabinose5-phosphate + H2O + Phosphoenolpyruvate → 3-Deoxy-D-manno-octulosonate8-phosphate + Phosphate in the cytosol. 2-Dehydro-3-deoxy-D-octonate-8-phosphate (EC 2.5.1.55, 4.1.2.16), encoded by cff:CFF8240_1337.
- H2O + 3-Deoxy-D-manno-octulosonate8-phosphate → Phosphate + KDO in the cytosol. 3-Deoxy-Manno-Octulosonate-8-Phosphatase (EC 3.1.3.45), encoded by cff:CFF8240_1188.
- KDO + CTP → CMP-KDO + PPi + H+ in the cytosol. CTP:3-deoxy-D-manno-octulosonate cytidylyltransferase (EC 2.7.7.38), encoded by cft:CFF04554_1069.

Genes: hhl:Halha_2401, hor:Hore_18890, cfz:CSG_9510, gdj:Gdia_3122, cff:CFF8240_0329, xne:XNC1_0133, cff:CFF8240_0818, cff:CFF8240_1080, cff:CFF8240_1415, cff:CFF8240_1410, cff:CFF8240_1413, cff:CFF8240_1337, cft:CFF04554_1069, cff:CFF8240_0315, cff:CFF8240_1400, cff:CFF8240_0326, cff:CFF8240_1414, cff:CFF8240_1497, cff:CFF8240_1188

Subsystem: Lipopolysaccharide biosynthesis